Benzoate degradation in an organism or community that the file does not name
Subsystem of Phyllobacterium_sp_MAG_01_testmultiplegenomes (TheMEMOLab/SalmonMicrobialGenomeAtlas_SMGA), a genome-scale metabolic model of an organism or community that the file does not name. It holds 9 reactions and 15 genes.

1. 4-hydroxybenzoate,NADH:oxygen oxidoreductase (3-hydroxylating) (4HBHYOX), EC 1.14.13.2, 1.14.13.33
   4-hydroxybenzoate + H+ + NADPH + O2 => Protocatechuate + H2O + NADP+  (cytosol)
   Genes: Phyllobacterium_sp._MAG_01__testmultiplegenomes.RAST.CDS.3901 or Phyllobacterium_sp._MAG_01__testmultiplegenomes.RAST.CDS.1972

2. protocatechuate 3,4-dioxygenase (34DCCBR)
   Protocatechuate + O2 => 3-Carboxy-cis,cis-muconate + 2 H+  (cytosol)
   Genes: Phyllobacterium_sp._MAG_01__testmultiplegenomes.RAST.CDS.3907 or Phyllobacterium_sp._MAG_01__testmultiplegenomes.RAST.CDS.3906

3. 2-Carboxy-2,5-dihydro-5-oxofuran-2-acetate lyase (decyclizing) (PCAB)
   2-Carboxy-2,5-dihydro-5-oxofuran-2-acetate <=> 3-Carboxy-cis,cis-muconate + H+  (cytosol)
   Genes: Phyllobacterium_sp._MAG_01__testmultiplegenomes.RAST.CDS.3908

4. benzoate 1,2-dioxygenase (BZ12DOX), EC 1.14.12.10
   benzoate + H+ + NADH + O2 => cis-1,2-dihydroxycyclohexa-3,5-diene-1-carboxylate + NAD+  (cytosol)
   Genes: Phyllobacterium_sp._MAG_01__testmultiplegenomes.RAST.CDS.3767

5. Benzoate 1,2-dioxygenase, NADP (BZ12DOXy)
   benzoate + H+ + NADPH + O2 => cis-1,2-dihydroxycyclohexa-3,5-diene-1-carboxylate + NADP+  (cytosol)
   Genes: Phyllobacterium_sp._MAG_01__testmultiplegenomes.RAST.CDS.3767

6. 4-carboxymuconolactone decarboxylase (CMLDC), EC 4.1.1.44
   2-Carboxy-2,5-dihydro-5-oxofuran-2-acetate + H+ => 5-Oxo-4,5-dihydrofuran-2-acetate + CO2  (cytosol)
   Genes: Phyllobacterium_sp._MAG_01__testmultiplegenomes.RAST.CDS.3905 or Phyllobacterium_sp._MAG_01__testmultiplegenomes.RAST.CDS.1007

7. 3-oxoadipate enol-lactone hydrolase (OXOAEL), EC 3.1.1.24
   5-Oxo-4,5-dihydrofuran-2-acetate + H2O => 3-Oxoadipate + H+  (cytosol)
   Genes: Phyllobacterium_sp._MAG_01__testmultiplegenomes.RAST.CDS.3904 or Phyllobacterium_sp._MAG_01__testmultiplegenomes.RAST.CDS.1678 or Phyllobacterium_sp._MAG_01__testmultiplegenomes.RAST.CDS.2044

8. 3-oxoadipate CoA-transferase (3OADPCOAT), EC 2.8.3.6
   3-Oxoadipate + Succinyl-CoA => 3-Oxoadipyl-CoA + Succinate  (cytosol)
   Genes: Phyllobacterium_sp._MAG_01__testmultiplegenomes.RAST.CDS.3898 or Phyllobacterium_sp._MAG_01__testmultiplegenomes.RAST.CDS.3897

9. 3-oxoadipyl-CoA thiolase (3OXCOAT), EC 2.3.1.16, 2.3.1.174
   CoA + 3-Oxoadipyl-CoA => Acetyl-CoA + Succinyl-CoA  (cytosol)
   Genes: Phyllobacterium_sp._MAG_01__testmultiplegenomes.RAST.CDS.3896 or Phyllobacterium_sp._MAG_01__testmultiplegenomes.RAST.CDS.1959

Genes: Phyllobacterium_sp._MAG_01__testmultiplegenomes.RAST.CDS.3907, Phyllobacterium_sp._MAG_01__testmultiplegenomes.RAST.CDS.3906, Phyllobacterium_sp._MAG_01__testmultiplegenomes.RAST.CDS.3898, Phyllobacterium_sp._MAG_01__testmultiplegenomes.RAST.CDS.3897, Phyllobacterium_sp._MAG_01__testmultiplegenomes.RAST.CDS.3896, Phyllobacterium_sp._MAG_01__testmultiplegenomes.RAST.CDS.1959, Phyllobacterium_sp._MAG_01__testmultiplegenomes.RAST.CDS.3901, Phyllobacterium_sp._MAG_01__testmultiplegenomes.RAST.CDS.1972, Phyllobacterium_sp._MAG_01__testmultiplegenomes.RAST.CDS.3767, Phyllobacterium_sp._MAG_01__testmultiplegenomes.RAST.CDS.3905, Phyllobacterium_sp._MAG_01__testmultiplegenomes.RAST.CDS.1007, Phyllobacterium_sp._MAG_01__testmultiplegenomes.RAST.CDS.3904, Phyllobacterium_sp._MAG_01__testmultiplegenomes.RAST.CDS.1678, Phyllobacterium_sp._MAG_01__testmultiplegenomes.RAST.CDS.2044, Phyllobacterium_sp._MAG_01__testmultiplegenomes.RAST.CDS.3908